Path2Models BMID000000140268: Caprolactam degradation
Organism: Salmonella enterica subsp. enterica serovar Typhi str. Ty2
2 reactions and 2 genes.
The model assigns no subsystems; reactions are grouped by the KEGG pathway of their KEGG reaction, so a group may be only a fragment of its pathway. Arrows are two-way because the pipeline did not curate directions.

- H(+) + NADH(2-) + 3-oxoadipyl-CoA(5-) <=> 3-hydroxyadipyl-CoA + NAD(+) in the intracellular. (S)-3-hydroxyacyl-CoA:NAD+ oxidoreductase (EC 1.1.1.157, 1.1.1.35), encoded by t0476 or t3315.
- H2O + 2,3-didehydroadipoyl-CoA <=> 3-hydroxyadipyl-CoA in the intracellular. (3S)-3-hydroxyacyl-CoA hydro-lyase (EC 4.2.1.17), encoded by t0476 or t3315.